# Cardiolipin Biosynthesis CL(a-13:0/i-15:0/a-25:0/i-18:0) (SMP0046324, PW047230)

Organism: Homo sapiens
Category: Disease

## Summary
Cardiolipin (CL) is an important component of the inner mitochondrial membrane where it constitutes about 20% of the total lipid composition. It is essential for the optimal function of numerous enzymes that are involved in mitochondrial energy metabolism. (Wikipedia) Cardiolipin biosynthesis occurs mainly in the mitochondria, but there also exists an alternative synthesis route for CDP-diacylglycerol that takes place in the endoplasmic reticulum. This second route may supplement this pathway. All membrane-localized enzymes are coloured dark green in the image. First, dihydroxyacetone phosphate (or glycerone phosphate) from glycolysis is used by the cytosolic enzyme glycerol-3-phosphate dehydrogenase [NAD(+)] to synthesize sn-glycerol 3-phosphate. Second, the mitochondrial outer membrane enzyme glycerol-3-phosphate acyltransferase esterifies an acyl-group to the sn-1 position of sn-glycerol 3-phosphate to form 1-acyl-sn-glycerol 3-phosphate (lysophosphatidic acid or LPA). Third, the enzyme 1-acyl-sn-glycerol-3-phosphate acyltransferase converts LPA into phosphatidic acid (PA or 1,2-diacyl-sn-glycerol 3-phosphate) by esterifying an acyl-group to the sn-2 position of the glycerol backbone. PA is then transferred to the inner mitochondrial membrane to continue cardiolipin synthesis. Fourth, magnesium-dependent phosphatidate cytidylyltransferase catalyzes the conversion of PA into CDP-diacylglycerol. Fifth, CDP-diacylglycerol--glycerol-3-phosphate 3-phosphatidyltransferase synthesizes phosphatidylglycerophosphate (PGP). Sixth, phosphatidylglycerophosphatase and protein-tyrosine phosphatase dephosphorylates PGP to form phosphatidylglycerol (PG). Last, cardiolipin synthase catalyzes the synthesis of cardiolipin by transferring a phosphatidyl group from a second CDP-diacylglycerol to PG. It requires a divalent metal cation cofactor. Newly synthesized cardiolipins undergo remodeling, a process carried out by the enzyme tafazzin. A mutated tafazzin gene disrupts this post-synthetic remodeling and causes Barth syndrome (BTHS), an X-linked human disease (PMID: 16973164). BTHS patients seem to lack acyl specificity and consequently, many potential cardiolipin species can exist (PMID: 16226238).

## Reactions and transport
1. NADH + Dihydroxyacetone phosphate + Hydrogen Ion => NAD + Glycerol 3-phosphate; catalysed by Glycerol-3-phosphate dehydrogenase [NAD(+)], cytoplasmic (GPD1)
2. Anteisotridecanoyl-CoA + Glycerol 3-phosphate => Coenzyme A + LPA(a-13:0/0:0); catalysed by Glycerol-3-phosphate acyltransferase 1, mitochondrial (GPAM)
3. Isopentadecanoyl-CoA + LPA(a-13:0/0:0) => Coenzyme A + PA(a-13:0/i-15:0); catalysed by 1-acyl-sn-glycerol-3-phosphate acyltransferase epsilon (AGPAT5)
4. Cytidine triphosphate + PA(a-13:0/i-15:0) => CDP-DG(a-13:0/i-15:0) + Pyrophosphate; catalysed by Phosphatidate cytidylyltransferase 2 (CDS2); EC 2.7.7.41
5. CDP-DG(a-13:0/i-15:0) + Glycerol 3-phosphate => Cytidine monophosphate + PGP(a-13:0/i-15:0); catalysed by CDP-diacylglycerol--glycerol-3-phosphate 3-phosphatidyltransferase, mitochondrial (PGS1); EC 2.7.8.5
6. Water + PGP(a-13:0/i-15:0) => PG(a-13:0/i-15:0) + Phosphate; catalysed by Phosphatidylglycerophosphatase and protein-tyrosine phosphatase 1 (PTPMT1)
7. CDP-DG(a-25:0/i-18:0) + PG(a-13:0/i-15:0) => Cytidine monophosphate + CL(a-13:0/i-15:0/a-25:0/i-18:0); catalysed by Cardiolipin synthase (CRLS1)

## Linked pathways
Glycolysis via Dihydroxyacetone phosphate

## Proteins
Phosphatidate cytidylyltransferase 2 (CDS2, O95674); Cardiolipin synthase (CRLS1, Q9UJA2); CDP-diacylglycerol--glycerol-3-phosphate 3-phosphatidyltransferase, mitochondrial (PGS1, Q32NB8); Glycerol-3-phosphate acyltransferase 1, mitochondrial (GPAM, Q9HCL2); Glycerol-3-phosphate dehydrogenase [NAD(+)], cytoplasmic (GPD1, P21695); Phosphatidylglycerophosphatase and protein-tyrosine phosphatase 1 (PTPMT1, Q8WUK0); 1-acyl-sn-glycerol-3-phosphate acyltransferase epsilon (AGPAT5, Q9NUQ2)

## Metabolites
Anteisotridecanoyl-CoA; CDP-DG(a-13:0/i-15:0); CDP-DG(a-25:0/i-18:0); CL(a-13:0/i-15:0/a-25:0/i-18:0); Coenzyme A; Cytidine monophosphate; Cytidine triphosphate; Dihydroxyacetone phosphate; Glycerol 3-phosphate; Hydrogen Ion; Isopentadecanoyl-CoA; LPA(a-13:0/0:0); NAD; NADH; PA(a-13:0/i-15:0); PG(a-13:0/i-15:0); PGP(a-13:0/i-15:0); Phosphate; Pyrophosphate; Water

## References
PMID 16678169, PMID 21173190, PMID 22409430, PMID 18238778, PMID 16460752, PMID 24549054, PMID 7772607, PMID 14702039, PMID 17974005